Transport, Peroxisomal in an organism or community that the file does not name
Subsystem of iIS312_Amastigote_20260219_4274 (ranaabarghout/kinGEMs), a genome-scale metabolic model of an organism or community that the file does not name. It holds 15 reactions.
The model file names no subsystems; reactions are grouped by the subsystem or pathway that their identifiers have in BiGG, VMH, KEGG or MetaCyc, so a group may be only a fragment of its pathway.

reaction | equation | compartment | EC | gene rule | PMID
H2O transport  peroxisomal | H2O [cytosol] => H2O [peroxisome/glyoxysome] | several | - | - | -
H transporter, peroxisome | H+ [cytosol] => H+ [peroxisome/glyoxysome] | several | - | - | -
Orn-L transport | L Ornithine C5H13N2O2 [peroxisome/glyoxysome] => L Ornithine C5H13N2O2 [cytosol] | several | - | - | -
Arginine transport | L-Arginine [cytosol] => L-Arginine [peroxisome/glyoxysome] | several | - | - | -
Glycerol phopshate free diffusion | Glycerol 3-phosphate [peroxisome/glyoxysome] => Glycerol 3-phosphate [cytosol] | several | - | - | -
Gthrd transport | Reduced glutathione [cytosol] => Reduced glutathione [peroxisome/glyoxysome] | several | - | - | -
Oxaloacetate transport, glycosomal | Oxaloacetate [peroxisome/glyoxysome] => Oxaloacetate [cytosol] | several | - | - | -
L-asparagine transport glycosome | L-Asparagine [cytosol] => L-Asparagine [peroxisome/glyoxysome] | several | - | - | -
Gthox transport | Oxidized glutathione [cytosol] => Oxidized glutathione [peroxisome/glyoxysome] | several | - | - | -
L-ribulose transport glycosomal | L-Ribulose [cytosol] => L-Ribulose [peroxisome/glyoxysome] | several | - | - | -
L-ribulose 5-phosphate transport glycosomal | L-Ribulose 5-phosphate [cytosol] => L-Ribulose 5-phosphate [peroxisome/glyoxysome] | several | - | - | -
Hydroxymethylglutaryl-CoA reversible peroxisomal transport | Hydroxymethylglutaryl CoA [cytosol] => Hydroxymethylglutaryl CoA [peroxisome/glyoxysome] | several | - | - | -
UDPglucose glycosome transport | UDPglucose [cytosol] => UDPglucose [peroxisome/glyoxysome] | several | - | - | -
UDPgalactose glycosome transport | UDPgalactose [cytosol] => UDPgalactose [peroxisome/glyoxysome] | several | - | - | -
CO2 peroxisomal transport | CO2 [cytosol] => CO2 [peroxisome/glyoxysome] | several | - | - | -